One subsystem of AGORA2 Acinetobacter baumannii AB1H8, a genome-scale metabolic model of Acinetobacter baumannii AB1H8, version 2.01: 15 reactions and 7 genes.

- L-alanine + proton + Pimeloyl-CoA <=> 8-Amino-7-oxononanoate + Carbon dioxide + Coenzyme A in the cytosol. 8-amino-7-oxononanoate synthase (EC 2.3.1.47), no gene assigned.
- 8-Amino-7-oxononanoate + S-Adenosyl-L-methionine <=> S-Adenosyl-4-methylthio-2-oxobutanoate + 7,8-Diaminononanoate in the cytosol. adenosylmethionine-8-amino-7-oxononanoate transaminase (EC 2.6.1.62), encoded by 1222031.3.2320.peg.
- ATP + Carbon dioxide + 7,8-Diaminononanoate => ADP + Dethiobiotin + 3 proton + hydrogenphosphate in the cytosol. dethiobiotin synthase (EC 6.3.3.3), encoded by 1222031.3.2317.peg.
- S-Adenosyl-L-methionine + Dethiobiotin + Sulfur => Biotin + 5-Deoxyadenosine + proton + L-methionine in the cytosol. Biotin synthase (EC 2.8.1.6), encoded by 1222031.3.263.peg.
- Holocarboxylase (biotin covalent bound to Lys residue of apoC) + ATP + Bicarbonate => ADP + Carboxybiotin-carboxyl-carrier protein + proton + hydrogenphosphate in the cytosol. biotin-carboxyl-carrier-protein:carbon-dioxide ligase (ADP-forming), encoded by (B820_RS0115910 or B820_RS0105305) and unknown genes and (B820_RS0105305 or B820_RS0115905).
- S-Adenosyl-L-methionine + Malonyl-CoA => S-Adenosyl-L-homocysteine + Malonyl-CoA methyl ester in the cytosol. Malonyl-CoA methyltransferase BioC (EC 2.1.1.197), no gene assigned.
- proton + Malonyl-[acyl-carrier protein] + Malonyl-CoA methyl ester => 3-ketoglutaryl-ACP methyl ester + Carbon dioxide + Coenzyme A in the cytosol. Malonyl-CoA condensation catalyzed by FabH, no gene assigned.
- 3-ketoglutaryl-ACP methyl ester + proton + Nicotinamide adenine dinucleotide phosphate - reduced => 3-hydroxyglutaryl-ACP methyl ester + Nicotinamide adenine dinucleotide phosphate in the cytosol. 3-ketoacyl-ACP-reductase (FabG), no gene assigned.
- 3-hydroxyglutaryl-ACP methyl ester => Enoylglutaryl-ACP methyl ester + Water in the cytosol. 3-hydroxyacyl-ACP-dehydratase (FabZ), no gene assigned.
- Enoylglutaryl-ACP methyl ester + proton + Nicotinamide adenine dinucleotide phosphate - reduced => Glutaryl-ACP methyl ester + Nicotinamide adenine dinucleotide phosphate in the cytosol. Enoyl-ACP-reductase (FabI), no gene assigned.
- Glutaryl-ACP methyl ester + proton + Malonyl-[acyl-carrier protein] => 3-ketopimeloyl-ACP methyl ester + acyl carrier protein + Carbon dioxide in the cytosol. Glutaryl-ACP condensation catalyzed by FabB or FabF, no gene assigned.
- 3-ketopimeloyl-ACP methyl ester + proton + Nicotinamide adenine dinucleotide phosphate - reduced => 3-hydroxypimeloyl-ACP methyl ester + Nicotinamide adenine dinucleotide phosphate in the cytosol. 3-ketoacyl-ACP-reductase (FabG), no gene assigned.
- 3-hydroxypimeloyl-ACP methyl ester => Enoylpimeloyl-ACP methyl ester + Water in the cytosol. 3-hydroxyacyl-ACP-dehydratase (FabZ), no gene assigned.
- Enoylpimeloyl-ACP methyl ester + proton + Nicotinamide adenine dinucleotide phosphate - reduced => Nicotinamide adenine dinucleotide phosphate + Pimeloyl-ACP methyl ester in the cytosol. Enoyl-ACP-reductase (FabI), no gene assigned.
- Water + Pimeloyl-ACP methyl ester => proton + methanol + Pimeloyl-ACP in the cytosol. Cleavage of ester from pimeloyl-ACP methyl ester (BioH) (EC 3.1.1.85), encoded by 1222031.3.2321_6.peg.

Subsystem: Biotin metabolism